blankName (saracardoso/Metabolic_Models): Prostaglandin biosynthesis
Organism: Homo sapiens
61 reactions and 39 genes.

reaction | equation | compartment | EC | gene rule | PMID
MAR01305 | arachidonate + 2 O2 → prostaglandin G2 | endoplasmic reticulum | 1.14.99.1 | PTGS2 or PTGS1 | 4521806, 4776443 Closed in the default model.
MAR01307 | 2 H+ + prostaglandin G2 → H2O + prostaglandin H2 | endoplasmic reticulum | 1.14.99.1 | PTGS2 or PTGS1 | 4514999 Closed in the default model.
MAR01308 | prostaglandin H2 → prostaglandin I2 | endoplasmic reticulum | 5.3.99.4 | PTGIS | 15115769 Closed in the default model.
MAR01313 | prostaglandin H2 → thromboxane A2 | endoplasmic reticulum | 5.3.99.5 | TBXAS1 | 7925341, 11465543 Closed in the default model.
MAR01315 | H2O + thromboxane A2 → thromboxane B2 | endoplasmic reticulum | - | - | - Closed in the default model.
MAR01310 | 6-oxo-prostaglandin F1alpha → H2O + prostaglandin I2 | endoplasmic reticulum | - | - | 10534257 Closed in the default model.
MAR01317: NAD Dependent 11-Hydroxythromboxane B2 Dehydrogenase | 11-dehydro-thromboxane B2 + H+ + NADH ⇌ NAD+ + thromboxane B2 | cytosol | - | - | -
MAR01319 | 6-oxo-prostaglandin E1 + H+ + NADH ⇌ 6-oxo-prostaglandin F1alpha + NAD+ | cytosol | - | - | -
MAR01318 | 6-oxo-prostaglandin F1alpha → H2O + prostaglandin I2 | cytosol | - | - | - Closed in the default model.
MAR01320 | 6-oxo-prostaglandin F1alpha + 2 H+ + 2 NADH ⇌ H2O + 2 NAD+ + prostaglandin F1alpha | cytosol | - | - | -
MAR01321 | H2O + prostaglandin A2 → prostaglandin E2 | cytosol | 4.2.1.- | RPP14 or SCARF2 | 10200320, 234423 Closed in the default model.
MAR01324 | H2O + prostaglandin B2 ⇌ prostaglandin E2 | cytosol | - | - | 11447235
MAR01341 | H2O + prostaglandin-PGE2-glyceryl ester ⇌ glycerol + H+ + prostaglandin E2 | cytosol | 3.1.-.- | - | 11447235
MAR01342 | H2O + prostaglandin-PGE2-1-glyceryl ester ⇌ glycerol + H+ + prostaglandin E2 | cytosol | 3.1.-.- | - | 11447235
MAR01343 | H2O + prostaglandin-PGE2-3-glyceryl ester ⇌ glycerol + H+ + prostaglandin E2 | cytosol | 3.1.-.- | - | 11447235
MAR01347 | 2-arachidonoylglycerol + H2O ⇌ arachidonate + glycerol + H+ | cytosol | 3.5.1.99 | FAAH | 12023533, 11585048
MAR01346 | arachidonate + ethanolamine → anandamide + H2O | cytosol | 3.5.1.99 | FAAH | 11585048, 12023533, 12060782, 11585048
MAR01364 | arachidonate + O2- → 12-peroxy-(5Z,8Z,10E,14Z)-eicosatetraenoate + H+ | cytosol | - | - | 2123555 Closed in the default model.
MAR01365 | 12-peroxy-(5Z,8Z,10E,14Z)-eicosatetraenoate + ascorbate + O2 → 11,15-cyclo-12,14-cycloperoxy-8-hydroperoxy-(5Z,9E)-eicosadienoate + monodehydroascorbate | cytosol | - | - | 2123555
MAR01366 | 11,15-cyclo-12,14-cycloperoxy-8-hydroperoxy-(5Z,9E)-eicosadienoate + 4 H+ ⇌ 11,15-cyclo-8,12,14-trihydroxy-(5Z,9E)-eicosadienoic acid + H2O | cytosol | - | - | 2123555
MAR01322 | prostaglandin A2 → prostaglandin C2 | cytosol | 5.3.-.- | - | 234423 Closed in the default model.
MAR01323 | prostaglandin B2 → prostaglandin C2 | cytosol | 5.3.3.9 | - | 234423 Closed in the default model.
MAR01328 | 15-keto-prostaglandin F2alpha + H+ + NADH ⇌ NAD+ + prostaglandin F2alpha | cytosol | - | - | -
MAR01325 | NAD+ + prostaglandin F2alpha → H+ + NADH + prostaglandin H2 | cytosol | 1.1.1.188 | AKR1C3 | - Closed in the default model.
MAR01312 | prostaglandin H2 → prostaglandin E2 | cytosol | 5.3.99.3 | PTGES3 or PTGES2 or PTGES | 10922363 Closed in the default model.
MAR01330 | prostaglandin H2 → prostaglandin D2 | cytosol | 5.3.99.2 | PTGDS or HPGDS | - Closed in the default model.
MAR01329 | H+ + NADPH + prostaglandin D2 → NADP+ + prostaglandin F2alpha | cytosol | 1.1.1.188 | AKR1C3 | - Closed in the default model.
MAR01326 | NADP+ + prostaglandin F2alpha → H+ + NADPH + prostaglandin H2 | cytosol | 1.1.1.188 | AKR1C3 | 12543809, 7948008 Closed in the default model.
MAR01327 | NADP+ + prostaglandin F2alpha → H+ + NADPH + prostaglandin E2 | cytosol | 1.1.1.184, 1.1.1.189 | DHRS4 or CBR1 or CBR3 or AKR1C3 | - Closed in the default model.
MAR01336 | 15-dehydro-prostaglandin D2 + H+ + NADPH ⇌ NADP+ + prostaglandin D2 | cytosol | - | - | -
MAR01338 | 15-deoxy-delta-12,14-PGD2 + H2O ⇌ prostaglandin D2 | cytosol | - | - | -
MAR01383 | 9-deoxy-delta12-PGD2 + H2O ⇌ 2 H+ + prostaglandin D2 | cytosol | - | - | 9755286
MAR01333 | H2O + prostaglandin J2 ⇌ prostaglandin D2 | endoplasmic reticulum | - | - | 9755286, 10200320, 10200320, 11786541, 8521498, 8521498, 11786541
MAR01334 | 15-deoxy-PGD2 + H2O → prostaglandin D2 | cytosol | - | - | 8521498, 11786541 Closed in the default model.
MAR01335 | delta-12-prostaglandin J2 + H2O → prostaglandin D2 | endoplasmic reticulum | - | - | 9755286 Closed in the default model.
MAR01337 | 13,14-dihydro-15-keto-PGD2 ⇌ 15-dehydro-prostaglandin D2 + 2 H+ | cytosol | - | - | -
MAR01339 | 12(S)-HHT + H+ + malonic-dialdehyde → prostaglandin H2 | cytosol | 5.3.99.5 | TBXAS1 | 6812567, 6440597, 11097184, 6440597 Closed in the default model.
MAR01344 | 15-oxo-prostaglandin E2-glyceryl ester + H+ + NADPH ⇌ NADP+ + prostaglandin-PGE2-glyceryl ester | cytosol | 1.1.1.141 | HPGD | -
MAR01345 | H2O + prostaglandin-PGB2-glyceryl ester ⇌ prostaglandin-PGE2-glyceryl ester | cytosol | - | - | 11447235
MAR01350 | 2-arachidonoylglycerol + O2 → 12-hydroperoxyeicosatetraenoate-glyceryl-ester | cytosol | 1.14.99.1 | PTGS2 or PTGS1 | 12244105
MAR01370 | GSH + prostaglandin A2 ⇌ S-(PGA2)-glutathione | cytosol | 2.5.1.18 | MGST1 or GSTO2 or GSTP1 or MGST2 or GSTT2 or GSTZ1 or GSTT2B or GSTM1 or GSTM5 or GSTM3 or MGST3 or PTGES or GSTO1 or HPGDS or GSTM4 or GSTA4 or GSTA3 or GSTA5 or GSTK1 or GSTM2 or GSTA1 or GSTA2 | 9755286
MAR01374 | 15-deoxy-delta-12,14-PGJ2 + H2O ⇌ delta-12-prostaglandin J2 | cytosol | - | - | -
MAR01373 | delta-12-prostaglandin J2 ⇌ prostaglandin J2 | cytosol | - | - | -
MAR01332 | H2O + prostaglandin J2 → prostaglandin D2 | cytosol | - | - | 9755286, 10200320, 10200320, 11786541, 8521498, 8521498, 11786541 Closed in the default model.
MAR01367 | GSH + prostaglandin J2 ⇌ S-(PGJ2)-glutathione | cytosol | 1.1.1.188, 2.5.1.18 | MGST1 or GSTO2 or GSTP1 or MGST2 or GSTT2 or GSTZ1 or GSTT2B or GSTM1 or GSTM5 or GSTM3 or MGST3 or PTGES or GSTO1 or HPGDS or GSTM4 or GSTA4 or GSTA3 or GSTA5 or AKR1C3 or GSTK1 or GSTM2 or GSTA1 or GSTA2 | 9755286, 9755286
MAR01379 | delta-12-prostaglandin J2 + GSH ⇌ S-(9-deoxy-delta9,12-PGD2)-glutathione | cytosol | 2.5.1.18 | MGST1 or GSTO2 or GSTP1 or MGST2 or GSTT2 or GSTZ1 or GSTT2B or GSTM1 or GSTM5 or GSTM3 or MGST3 or PTGES or GSTO1 or HPGDS or GSTM4 or GSTA4 or GSTA3 or GSTA5 or GSTK1 or GSTM2 or GSTA1 or GSTA2 | 9755286
MAR01382 | H+ + NADPH + S-(9-deoxy-delta9,12-PGD2)-glutathione ⇌ NADP+ + S-(11-OH-9-deoxy-delta9,12-PGD2)-glutathione | cytosol | 1.1.1.188 | AKR1C3 | 9755286
MAR01375 | 15-deoxy-prostaglandin J2 + H2O → prostaglandin J2 | cytosol | - | - | 10200320, 8521498, 11786541 Closed in the default model.
MAR01376 | 15-deoxy-prostaglandin J2 + H2O → delta-12-prostaglandin J2 | cytosol | - | - | 11786541, 8521498, 11786541, 8521498 Closed in the default model.
MAR01384 | 9-deoxy-delta12-PGD2 + GSH ⇌ S-(9-deoxy-delta12-PGD2)-glutathione | cytosol | 2.5.1.18 | MGST1 or GSTO2 or GSTP1 or MGST2 or GSTT2 or GSTZ1 or GSTT2B or GSTM1 or GSTM5 or GSTM3 or MGST3 or PTGES or GSTO1 or HPGDS or GSTM4 or GSTA4 or GSTA3 or GSTA5 or GSTK1 or GSTM2 or GSTA1 or GSTA2 | 9755286
MAR01387 | H+ + NADPH + S-(9-deoxy-delta12-PGD2)-glutathione ⇌ NADP+ + S-(11-hydroxy-9-deoxy-delta12-PGD2)-glutathione | cytosol | 1.1.1.188 | AKR1C3 | 9755286
MAR01388 | dihomo-gamma-linolenate + O2 → 15-HpETrE | cytosol | 1.13.11.33 | ALOX15 or ALOX15B | -
MAR01389 | 15(S)-HETrE + H2O ⇌ 15-HpETrE + 2 H+ | cytosol | - | - | 10617998, 1329675
MAR01390 | dihomo-gamma-linolenate + 2 O2 → prostaglandin G1 | cytosol | 1.14.99.1 | PTGS2 or PTGS1 | 9115911, 9732298 Closed in the default model.
MAR01391 | dihomo-gamma-linolenate + 2 O2 → prostaglandin G1 | endoplasmic reticulum | 1.14.99.1 | PTGS2 or PTGS1 | 9115911, 9732298
MAR01393 | 2 H+ + prostaglandin G1 ⇌ H2O + prostaglandin H1 | endoplasmic reticulum | 1.14.99.1 | PTGS2 or PTGS1 | -
MAR01395 | H2O + prostaglandin A1 → prostaglandin E1 | cytosol | 4.2.1.- | RPP14 or SCARF2 | 234423 Closed in the default model.
MAR01394 | prostaglandin E1 → prostaglandin H1 | cytosol | 5.3.99.3 | PTGES3 or PTGES2 or PTGES | 9732298, 9115911 Closed in the default model.
MAR01398 | GSH + prostaglandin A1 ⇌ S-(PGA1)-glutathione | cytosol | 2.5.1.18 | MGST1 or GSTO2 or GSTP1 or MGST2 or GSTT2 or GSTZ1 or GSTT2B or GSTM1 or GSTM5 or GSTM3 or MGST3 or PTGES or GSTO1 or HPGDS or GSTM4 or GSTA4 or GSTA3 or GSTA5 or GSTK1 or GSTM2 or GSTA1 or GSTA2 | 9755286
MAR01401 | prostaglandin A1 → prostaglandin C1 | cytosol | 5.3.3.9 | - | 234423 Closed in the default model.
MAR01402 | prostaglandin B1 → prostaglandin C1 | cytosol | 5.3.3.9 | - | 234423 Closed in the default model.